RA7 (SystemsBioinformatics/pub-data): N10-formyl-tetrahydrofolate biosynthesis
Organism: Pseudomonas putida KT2440
9 reactions and 13 genes.

- ATP + N5-Formyl-THF-Glu-N → 5-10-METHENYL-THF-GLU-N + ADP + phosphate in the system. 5-formyltetrahydrofolate cycloligase;methenyltetrahydrofolate synthetase;5,10-methenyltetrahydrofolate synthetase;5-formyltetrahydrofolate cyclo-ligase (EC 6.3.3.2), encoded by PP_5203.
- (-)CH2H4folate + NADP+ ⇌ 5-10-METHENYL-THF-GLU-N + NADPH in the system. 5,10-methylenetetrahydrofolate:NADP+ oxidoreductase;methylenetetrahydrofolate dehydrogenase;NADP-dependent methylenetetrahydrofolate dehydrogenase;NADP-dependent methylene tetrahydrofolate dehydrogenase;NADP+-dependent methylenetetrahydrofolate dehydrogenase (EC 1.5.1.5), encoded by PP_1945 or PP_2265.
- 5-10-METHENYL-THF-GLU-N + H2O ⇌ FORMYL-THF-GLU-N + H+ in the system. 5,10-methenyl-tetrahydropteroyl-[gamma-Glu] 5-hydrolase (decyclizing);methenyl tetrahydrofolate cyclohydrolase;5,10-methenyltetrahydrofolate 5-hydrolase (decyclizing);methenyltetrahydrofolate cyclohydrolase (EC 3.5.4.9), encoded by PP_1945 or PP_2265.
- 5-METHYL-THF-GLU-N + L-homocysteine → L-methionine + H4PteGlun in the system. methionine synthase;cob(I)alamin-dependent methionine synthase (EC 2.1.1.13), encoded by PP_2375.
- L-serine + H4PteGlun ⇌ glycine + (-)CH2H4folate + H2O in the system. 5,10-methylenetetrahydrofolate:glycine hydroxymethyltransferase;serine hydroxymethyltransferase (EC 2.1.2.1), encoded by PP_0322 or PP_0671.
- glycine + NAD+ + H4PteGlun ⇌ ammonium + CO2 + (-)CH2H4folate + NADH in the system. glycine cleavage complex;glycine decarboxylase;gcv system, encoded by PP_0988 or PP_5192 or PP_5194.
- (-)CH2H4folate + NADH + H+ → 5-METHYL-THF-GLU-N + NAD+ in the system. 5,10-methylenetetrahydrofolate reductase;methylene tetrahydrofolate reductase (EC 1.5.1.20), encoded by PP_4977.
- dUMP + (-)CH2H4folate → DIHYDROFOLATE-GLU-N + dTMP in the system. thymidylate synthase;dTMP synthase;5,10-methylenetetrahydrofolate:dUMP C-methyltransferase (EC 2.1.1.45), encoded by PP_5141.
- DIHYDROFOLATE-GLU-N + NADPH + H+ → NADP+ + H4PteGlun in the system. dihydrofolate reductase (EC 1.5.1.3), encoded by PP_4632 or PP_5132.